Primary bile acid biosynthesis in Loigolactobacillus backii
Subsystem of Lactobacillus backii strain TMW 1.1989 (Tjmoutinho/Lactobacillus), a genome-scale metabolic model of Loigolactobacillus backii. It holds 4 reactions and 3 genes.
The model file names no subsystems; reactions are grouped by the subsystem or pathway that their identifiers have in BiGG, VMH, KEGG or MetaCyc, so a group may be only a fragment of its pathway.

reaction | equation | compartment | EC | gene rule | PMID
rxn02796_c: chenodeoxycholoyltaurine amidohydrolase | H2O + Taurochenodeoxycholate <-> Taurine + Chenodiol | cytosol | 3.5.1.24, 3.5.1.74 | 375175_._20_._peg_._119 or 375175_._20_._peg_._1776 or 375175_._20_._peg_._2520 | -
rxn02015_c: Taurocholate amidohydrolase | H2O + Taurocholate <-> Taurine + Cholate | cytosol | 3.5.1.24 | 375175_._20_._peg_._119 or 375175_._20_._peg_._1776 or 375175_._20_._peg_._2520 | -
rxn04068_c: Glycocholate amidohydrolase | H2O + Glycocholate <-> Glycine + Cholate | cytosol | 3.5.1.24 | 375175_._20_._peg_._119 or 375175_._20_._peg_._1776 or 375175_._20_._peg_._2520 | -
rxn02795_c: Glycochenodeoxycholate amidohydrolase | H2O + Glycochenodeoxycholate <-> Glycine + Chenodiol | cytosol | 3.5.1.24 | 375175_._20_._peg_._119 or 375175_._20_._peg_._1776 or 375175_._20_._peg_._2520 | -